superpathway of chorismate metabolism in Lactiplantibacillus plantarum
Subsystem of Lactobacillus plantarum strain M92C (Tjmoutinho/Lactobacillus), a genome-scale metabolic model of Lactiplantibacillus plantarum. It holds 3 reactions and 2 genes.
The model file names no subsystems; reactions are grouped by the subsystem or pathway that their identifiers have in BiGG, VMH, KEGG or MetaCyc, so a group may be only a fragment of its pathway.

reaction | equation | compartment | EC | gene rule | PMID
rxn00299_c: GTP 7,8-8,9-dihydrolase | H2O + GTP → Formate + H+ + 7,8-Dihydroneopterin 3'-triphosphate | cytosol | 3.5.4.16 | 1590_._596_._peg_._744 or 1590_._596_._peg_._2054 | -
rxn08333_c: 1,4-dihydroxy-2-naphthoate octaprenyltransferase | 1-4-Dihydroxy-2-naphthoate + Farnesylfarnesylgeraniol → CO2 + PPi + 2-Demethylmenaquinol 8 | cytosol | 2.5.1.74 | - | -
rxn08130_c: S-adenosylmethione:2-demthylmenaquinole methyltransferase (menaquinone 8) | S-Adenosyl-L-methionine + 2-Demethylmenaquinol 8 → S-Adenosyl-homocysteine + H+ + Menaquinol 8 | cytosol | 2.1.1.163 | - | -